One subsystem of AGORA2 Enterococcus faecium UAA952, a genome-scale metabolic model of Enterococcus faecium UAA952, version 2.01: 5 reactions and 7 genes.

1. hydroxymethylpyrimidine kinase (ATP), EC 2.7.1.49
   4-Amino-5-hydroxymethyl-2-methylpyrimidine + ATP => 4-Amino-2-methyl-5-phosphomethylpyrimidine + ADP + proton  (cytosol)
   Genes: U9K_RS14655

2. phosphomethylpyrimidine kinase, EC 2.7.4.7
   4-Amino-2-methyl-5-phosphomethylpyrimidine + ATP => 2-Methyl-4-amino-5-hydroxymethylpyrimidine diphosphate + ADP  (cytosol)
   Genes: 1158544.3.1035_18.peg

3. tRNA uracil 4-sulfurtransferase
   Adenylyl-[ThiS protein] + S-sulfanylcysteine-[IscS protein] + Nicotinamide adenine dinucleotide phosphate - reduced <=> AMP + HS-[IscS protein] + Nicotinamide adenine dinucleotide phosphate + Thiocarboxy-[ThiS protein]  (cytosol)
   Genes: 1158544.3.3118_15.peg

4. thiazole phosphate synthesis
   ATP + L-cysteine + 1-deoxy-D-xylulose 5-phosphate + L-tyrosine => 4-Hydroxy-benzyl alcohol + 4-Methyl-5-(2-phosphoethyl)-thiazole + L-alanine + AMP + Carbon dioxide + Water + proton + Diphosphate  (cytosol)
   Genes: unknown genes and (U9K_RS09480 or U9K_RS12250) and unknown genes and U9K_RS06395

5. Thiamin Pyrophosphokinase (Ec 2.7.6.2)
   ATP + Thiamin => AMP + proton + Thiamine diphosphate  (cytosol)
   Genes: U9K_RS06855

Genes: U9K_RS14655, 1158544.3.1035_18.peg, 1158544.3.3118_15.peg, U9K_RS09480, U9K_RS12250, U9K_RS06395, U9K_RS06855

Subsystem: Thiamine metabolism